Cardiolipin Biosynthesis CL(i-12:0/i-12:0/i-17:0/20:0) (SMP0376473)

Organism: Homo sapiens
Category: Metabolite Pathway / Metabolic

Summary
Cardiolipin (CL) is an important component of the inner mitochondrial membrane where it constitutes about 20% of the total lipid composition. It is essential for the optimal function of numerous enzymes that are involved in mitochondrial energy metabolism (Wikipedia). Cardiolipin biosynthesis occurs mainly in the mitochondria, but there also exists an alternative synthesis route for CDP-diacylglycerol that takes place in the endoplasmic reticulum. This second route may supplement this pathway. All membrane-localized enzymes are coloured dark green in the image. First, dihydroxyacetone phosphate (or glycerone phosphate) from glycolysis is used by the cytosolic enzyme glycerol-3-phosphate dehydrogenase [NAD(+)] to synthesize sn-glycerol 3-phosphate. Second, the mitochondrial outer membrane enzyme glycerol-3-phosphate acyltransferase esterifies an acyl-group to the sn-1 position of sn-glycerol 3-phosphate to form 1-acyl-sn-glycerol 3-phosphate (lysophosphatidic acid or LPA). Third, the enzyme 1-acyl-sn-glycerol-3-phosphate acyltransferase converts LPA into phosphatidic acid (PA or 1,2-diacyl-sn-glycerol 3-phosphate) by esterifying an acyl-group to the sn-2 position of the glycerol backbone. PA is then transferred to the inner mitochondrial membrane to continue cardiolipin synthesis. Fourth, magnesium-dependent phosphatidate cytidylyltransferase catalyzes the conversion of PA into CDP-diacylglycerol. Fifth, CDP-diacylglycerol--glycerol-3-phosphate 3-phosphatidyltransferase synthesizes phosphatidylglycerophosphate (PGP). Sixth, phosphatidylglycerophosphatase and protein-tyrosine phosphatase dephosphorylates PGP to form phosphatidylglycerol (PG). Last, cardiolipin synthase catalyzes the synthesis of cardiolipin by transferring a phosphatidyl group from a second CDP-diacylglycerol to PG. It requires a divalent metal cation cofactor.

Reactions among these elements
1. Dihydroxyacetone phosphate + NADH => Glycerol 3-phosphate + NAD; enzyme: Glycerol-3-phosphate dehydrogenase [NAD(+)], cytoplasmic (GPD1)
2. Isododecanoyl-CoA + Glycerol 3-phosphate => Coenzyme A + LysoPA(i-12:0/0:0); enzyme: Glycerol-3-phosphate acyltransferase (GPAM)
3. LysoPA(i-12:0/0:0) + Isododecanoyl-CoA => PA(i-12:0/i-12:0) + Coenzyme A; enzyme: 1-Acyl-sn-glycerol-3-phosphate acyltransferase epsilon (AGPAT5)
4. Cytidine triphosphate + PA(i-12:0/i-12:0) => Pyrophosphate + CDP-DG(i-12:0/i-12:0); enzyme: Phosphatidate cytidylyltransferase 2 (CDS2)
5. CDP-DG(i-12:0/i-12:0) + Glycerol 3-phosphate => PGP(i-12:0/i-12:0) + Cytidine monophosphate; enzyme: CDP-diacylglycerol--glycerol-3-phosphate 3-phosphatidyltransferase, mitochondrial (PGS1)

Proteins
Glycerol-3-phosphate dehydrogenase [NAD(+)], cytoplasmic (GPD1, P21695); 1-Acyl-sn-glycerol-3-phosphate acyltransferase epsilon (AGPAT5, Q9NUQ2); Phosphatidate cytidylyltransferase 2 (CDS2, O95674); CDP-diacylglycerol--glycerol-3-phosphate 3-phosphatidyltransferase, mitochondrial (PGS1, Q32NB8); Phosphatidylglycerophosphatase and protein-tyrosine phosphatase 1 (PTPMT1, Q8WUK0); Cardiolipin synthase (CRLS1, Q9UJA2); Glycerol-3-phosphate acyltransferase

Genes in the diagram
GPAM

Metabolites
CDP-DG(i-12:0/i-12:0); Coenzyme A; Cytidine monophosphate; Cytidine triphosphate; Dihydroxyacetone phosphate; Glycerol 3-phosphate; Hydrogen Ion; Isododecanoyl-CoA; LysoPA(i-12:0/0:0); NAD; NADH; PA(i-12:0/i-12:0); PG(16:0/16:0); PGP(i-12:0/i-12:0); Phosphate; Pyrophosphate; Water

References
PMID 16678169, PMID 21173190, PMID 22409430, PMID 18238778, PMID 16460752, PMID 24549054, PMID 7772607, PMID 14702039, PMID 17974005